A KEGG organism pathway
Organism: Metabacillus litoralis (Prokaryotes > Bacteria > Bacilli > Metabacillus) (part 5 of 8)
Derived from the reference map by orthology, which does not show that the pathway is active here.

[Reaction sequence 70 (genes listed for only part of it)]
Step 2: D-Fructuronate <=> D-Mannonate. Reaction R02454. No gene is listed for this step.
Step 3: D-Mannonate <=> 2-Dehydro-3-deoxy-D-gluconate. D-Mannonate <=> 2-Dehydro-3-deoxy-D-gluconate + H2O (R05606, EC 4.2.1.8). Catalysed by mannonate dehydratase: uxuA (KDJ21_025145).
Step 4: 2-Dehydro-3-deoxy-D-gluconate <=> 2-Dehydro-3-deoxy-6-phospho-D-gluconate. Reaction R01541 (KDJ21_025155), as in step 4 of reaction sequence 31.
Step 5: 2-Dehydro-3-deoxy-6-phospho-D-gluconate <=> Pyruvate + D-Glyceraldehyde 3-phosphate. Reaction R05605 (KDJ21_025150), as in step 5 of reaction sequence 31.

[Reaction sequence 71]
Step 1: Chorismate <=> Prephenate (R01715, EC 5.4.99.5). Catalysed by chorismate mutase: aroH (KDJ21_014675); chorismate mutase: KDJ21_012430; 3-deoxy-7-phosphoheptulonate synthase / chorismate mutase: KDJ21_011550.
Step 2: Prephenate <=> Phenylpyruvate. Prephenate <=> Phenylpyruvate + H2O + CO2 (R01373, EC 4.2.1.51). Catalysed by prephenate dehydratase: pheA (KDJ21_012435).
Step 3: Phenylpyruvate <=> L-Phenylalanine. L-Phenylalanine + 2-Oxoglutarate <=> Phenylpyruvate + L-Glutamate (R00694, EC 2.6.1.9). Catalysed by histidinol-phosphate aminotransferase: hisC.

[Reaction sequence 72]
Step 1: Chorismate <=> Prephenate. Reaction R01715 (aroH, KDJ21_012430, KDJ21_011550), as in step 1 of reaction sequence 71.
Step 2: Prephenate <=> 3-(4-Hydroxyphenyl)pyruvate. Prephenate + NAD+ <=> 3-(4-Hydroxyphenyl)pyruvate + CO2 + NADH + H+ (R01728, EC 1.3.1.12). Catalysed by prephenate dehydrogenase: KDJ21_014715.
Step 3: 3-(4-Hydroxyphenyl)pyruvate <=> L-Tyrosine. L-Tyrosine + 2-Oxoglutarate <=> 3-(4-Hydroxyphenyl)pyruvate + L-Glutamate (R00734, EC 2.6.1.9). Catalysed by histidinol-phosphate aminotransferase: hisC.

[Reaction sequence 73]
Step 1: Propanoyl-CoA <=> (S)-Methylmalonyl-CoA. ATP + Propanoyl-CoA + HCO3- <=> ADP + Orthophosphate + (S)-Methylmalonyl-CoA (R01859, EC 6.4.1.3). Catalysed by propionyl-CoA carboxylase beta subunit: KDJ21_013975.
Step 2: (S)-Methylmalonyl-CoA <=> (R)-Methylmalonyl-CoA. (R)-Methylmalonyl-CoA <=> (S)-Methylmalonyl-CoA (R02765, EC 5.1.99.1). Catalysed by methylmalonyl-CoA/ethylmalonyl-CoA epimerase: mce (KDJ21_013970), KDJ21_016950.
Step 3: (R)-Methylmalonyl-CoA <=> Succinyl-CoA (R00833, EC 5.4.99.2). Catalysed by methylmalonyl-CoA mutase: scpA (KDJ21_013925).

[Reaction sequence 74 (genes listed for only part of it)]
Step 1: 3-Methyl-2-oxobutanoic acid + Acetyl-CoA <=> alpha-Isopropylmalate. alpha-Isopropylmalate + CoA <=> Acetyl-CoA + 3-Methyl-2-oxobutanoic acid + H2O (R01213, EC 2.3.3.13). Catalysed by 2-isopropylmalate synthase: KDJ21_009145, KDJ21_012160.
Step 2: alpha-Isopropylmalate => (2R,3S)-3-Isopropylmalate. alpha-Isopropylmalate <=> 2-Isopropylmaleate + H2O (R03968, EC 4.2.1.33). Catalysed by 3-isopropylmalate/(R)-2-methylmalate dehydratase large subunit: leuC (KDJ21_012170); 3-isopropylmalate/(R)-2-methylmalate dehydratase small subunit: leuD (KDJ21_012175). Then: (2R,3S)-3-Isopropylmalate <=> 2-Isopropylmaleate + H2O (R04001, EC 4.2.1.33). Catalysed by 3-isopropylmalate/(R)-2-methylmalate dehydratase large subunit: leuC; 3-isopropylmalate/(R)-2-methylmalate dehydratase small subunit: leuD.
Step 3: (2R,3S)-3-Isopropylmalate <=> 4-Methyl-2-oxopentanoate. Reaction R04426 then R01652. No gene is listed for this step.

[Reaction sequence 75 (genes listed for only part of it)]
Step 1: L-Methionine <=> S-Adenosyl-L-methionine. Reaction R00177 (metK), as in step 1 of reaction sequence 6.
Step 2: S-Adenosyl-L-methionine <=> S-Adenosyl-L-homocysteine. Reaction R10404. No gene is listed for this step.
Step 3: S-Adenosyl-L-homocysteine <=> S-Ribosyl-L-homocysteine. S-Adenosyl-L-homocysteine + H2O <=> S-Ribosyl-L-homocysteine + Adenine (R00194, EC 3.2.2.9). Catalysed by adenosylhomocysteine nucleosidase: mtnN.
Step 4: S-Ribosyl-L-homocysteine <=> L-Homocysteine. S-Ribosyl-L-homocysteine <=> (S)-4,5-Dihydroxypentane-2,3-dione + L-Homocysteine (R01291, EC 4.4.1.21). Catalysed by S-ribosylhomocysteine lyase: KDJ21_011150.
Step 5: L-Homocysteine <=> L-Cystathionine. Reaction R10305. No gene is listed for this step.
Step 6: L-Cystathionine <=> L-Cysteine. Reaction R01001. No gene is listed for this step.

[Reaction sequence 76 (genes listed for only part of it)]
Step 1: D-Glucose 1-phosphate <=> UDP-glucose. UTP + D-Glucose 1-phosphate <=> Diphosphate + UDP-glucose (R00289, EC 2.7.7.9). Catalysed by UTP--glucose-1-phosphate uridylyltransferase: galU (KDJ21_007115), galU (KDJ21_013355).
Step 2: UDP-glucose <=> Amylose. Reaction R00292. No gene is listed for this step.
Step 3: From the substrate of step 1: D-Glucose 1-phosphate <=> ADP-glucose. ATP + D-Glucose 1-phosphate <=> Diphosphate + ADP-glucose (R00948, EC 2.7.7.27). Catalysed by glucose-1-phosphate adenylyltransferase: KDJ21_011025, KDJ21_011030.
Step 4: ADP-glucose <=> Amylose. Reaction R02421. No gene is listed for this step.
Step 5: Amylose <=> Starch (R02110, EC 2.4.1.18). Catalysed by 1,4-alpha-glucan branching enzyme: glgB (KDJ21_011020).

[Reaction sequence 77 (genes listed for only part of it)]
Step 1: Betaine <=> N,N-Dimethylglycine. Reaction R13016. No gene is listed for this step.
Step 2: N,N-Dimethylglycine <=> Sarcosine. Reaction R01564 or R01565 or R13028. No gene is listed for this step.
Step 3: Sarcosine <=> Glycine. Sarcosine + H2O + Oxygen <=> Glycine + Formaldehyde + Hydrogen peroxide (R00610, EC 1.5.3.1). Catalysed by sarcosine oxidase: solA (KDJ21_005585).
Step 4: Glycine <=> L-Serine. Reaction R00945 (KDJ21_006600), as in step 1 of reaction sequence 36.
Step 5: L-Serine <=> Pyruvate. L-Serine <=> Pyruvate + Ammonia (R00220, EC 4.3.1.17, 4.3.1.19). Catalysed by L-serine dehydratase: sdaAA (KDJ21_021395), sdaAB (KDJ21_021400); threonine dehydratase: ilvA (KDJ21_015240), ilvA (KDJ21_025555).

[Reaction sequence 78 (genes listed for only part of it)]
Step 1: GMP <=> Guanosine. GMP + H2O <=> Guanosine + Orthophosphate (R01227, EC 3.1.3.5). Catalysed by 5'-nucleotidase: KDJ21_015750; 2',3'-cyclic-nucleotide 2'-phosphodiesterase / 3'-nucleotidase / 5'-nucleotidase: KDJ21_005715.
Step 2: Guanosine <=> Guanine. Guanosine + Orthophosphate <=> Guanine + alpha-D-Ribose 1-phosphate (R02147, EC 2.4.2.1). Catalysed by purine-nucleoside phosphorylase: KDJ21_007405, KDJ21_014275; purine-nucleoside phosphorylase: deoD; purine-nucleoside/S-methyl-5'-thioadenosine phosphorylase / adenosine deaminase: pgeF; purine/pyrimidine-nucleoside phosphorylase: KDJ21_016260.
Step 3: Guanine <=> Xanthine. Reaction R01676. No gene is listed for this step.
Step 4: Xanthine <=> Urate. Reaction R02103 (pucD, KDJ21_015895, KDJ21_015905), as in step 7 of reaction sequence 23.

[Reaction sequence 79 (genes listed for only part of it)]
Step 1: 5-(2-Hydroxyethyl)-4-methylthiazole <=> 4-Methyl-5-(2-phosphooxyethyl)thiazole. Reaction R04448. No gene is listed for this step.
Step 2: New starting compound: 4-Amino-5-hydroxymethyl-2-methylpyrimidine <=> 4-Amino-2-methyl-5-(phosphooxymethyl)pyrimidine. ATP + 4-Amino-5-hydroxymethyl-2-methylpyrimidine <=> ADP + 4-Amino-2-methyl-5-(phosphooxymethyl)pyrimidine (R03471, EC 2.7.1.49). Catalysed by hydroxymethylpyrimidine/phosphomethylpyrimidine kinase: thiD.
Step 3: 4-Amino-2-methyl-5-(phosphooxymethyl)pyrimidine <=> 4-Amino-5-hydroxymethyl-2-methylpyrimidine diphosphate. Reaction R04509 (thiD), as in step 7 of reaction sequence 14.
Step 4: 4-Amino-5-hydroxymethyl-2-methylpyrimidine diphosphate + 4-Methyl-5-(2-phosphooxyethyl)thiazole <=> Thiamin monophosphate. 4-Amino-5-hydroxymethyl-2-methylpyrimidine diphosphate + 4-Methyl-5-(2-phosphooxyethyl)thiazole <=> Diphosphate + Thiamin monophosphate (R03223, EC 2.5.1.3). Catalysed by thiamine-phosphate pyrophosphorylase: thiE.

[Reaction sequence 80 (genes listed for only part of it)]
Step 1: UDP-N-acetyl-alpha-D-glucosamine <=> UDP-N-acetyl-2-amino-2-deoxy-D-glucuronate. UDP-N-acetyl-alpha-D-glucosamine + 2 NAD+ + H2O <=> UDP-N-acetyl-2-amino-2-deoxy-D-glucuronate + 2 NADH + 2 H+ (R00421, EC 1.1.1.136). Catalysed by UDP-N-acetyl-D-glucosamine dehydrogenase: KDJ21_007810.
Step 2: UDP-N-acetyl-2-amino-2-deoxy-D-glucuronate <=> UDP-N-acetyl-D-galactosaminuronic acid (R08706, EC 5.1.3.45). Catalysed by UDP-N-acetylglucosamine/UDP-N-acetyl-alpha-D-glucosaminouronate 4-epimerase: KDJ21_013490.
Step 3: From the substrate of step 1: UDP-N-acetyl-alpha-D-glucosamine <=> UDP-N-acetyl-D-galactosamine (R00418, EC 5.1.3.7). Catalysed by UDP-N-acetylglucosamine/UDP-N-acetyl-alpha-D-glucosaminouronate 4-epimerase: KDJ21_013490.
Step 4: UDP-N-acetyl-D-galactosamine <=> UDP-N-acetyl-D-galactosaminuronic acid. Reaction R06894. No gene is listed for this step.

[Reaction sequence 81 (genes listed for only part of it)]
Step 1: UDP-N-acetyl-alpha-D-glucosamine <=> UDP-N-acetyl-2-amino-2-deoxy-D-glucuronate. Reaction R00421 (KDJ21_007810), as in step 1 of reaction sequence 80.
Step 2: UDP-N-acetyl-2-amino-2-deoxy-D-glucuronate <=> UDP-2-acetamido-2-deoxy-alpha-D-ribo-hex-3-uluronate. UDP-N-acetyl-2-amino-2-deoxy-D-glucuronate + NAD+ <=> UDP-2-acetamido-2-deoxy-alpha-D-ribo-hex-3-uluronate + NADH + H+ (R10140, EC 1.1.1.335). Catalysed by UDP-N-acetyl-2-amino-2-deoxyglucuronate dehydrogenase: KDJ21_007805.
Step 3: UDP-2-acetamido-2-deoxy-alpha-D-ribo-hex-3-uluronate <=> UDP-2-acetamido-3-amino-2,3-dideoxy-alpha-D-glucuronate. Reaction R10141. No gene is listed for this step.
Step 4: UDP-2-acetamido-3-amino-2,3-dideoxy-alpha-D-glucuronate <=> UDP-2,3-diacetamido-2,3-dideoxy-alpha-D-glucuronate. Reaction R10100. No gene is listed for this step.
Step 5: UDP-2,3-diacetamido-2,3-dideoxy-alpha-D-glucuronate <=> UDP-2,3-diacetamido-2,3-dideoxy-alpha-D-mannuronate (R09600, EC 5.1.3.23). Catalysed by UDP-GlcNAc3NAcA epimerase: wecB (KDJ21_007830).

[Reaction sequence 82 (genes listed for only part of it)]
Step 1: D-Glucose 1-phosphate <=> CDP-glucose. CTP + D-Glucose 1-phosphate <=> Diphosphate + CDP-glucose (R00956, EC 2.7.7.33). Catalysed by glucose-1-phosphate cytidylyltransferase: rfbF (KDJ21_008005).
Step 2: CDP-glucose <=> CDP-4-dehydro-6-deoxy-D-glucose. CDP-glucose <=> CDP-4-dehydro-6-deoxy-D-glucose + H2O (R02426, EC 4.2.1.45). Catalysed by CDP-glucose 4,6-dehydratase: rfbG (KDJ21_008035).
Step 3: CDP-4-dehydro-6-deoxy-D-glucose <=> CDP-4-dehydro-3,6-dideoxy-D-glucose. Reaction R03391 or R03392. No gene is listed for this step.
Step 4: CDP-4-dehydro-3,6-dideoxy-D-glucose <=> CDP-abequose. Reaction R08711. No gene is listed for this step.

[Further reactions]
* trans,trans-Farnesyl diphosphate <=> Presqualene diphosphate. 2 trans,trans-Farnesyl diphosphate <=> Diphosphate + Presqualene diphosphate (R00702, EC 2.5.1.21, 2.5.1.96). Catalysed by farnesyl-diphosphate farnesyltransferase: KDJ21_016800; 4,4'-diapophytoene synthase: KDJ21_000495.
* Presqualene diphosphate <=> Squalene. Presqualene diphosphate + NADPH + H+ <=> Diphosphate + Squalene + NADP+ (R02872, EC 2.5.1.21). Catalysed by farnesyl-diphosphate farnesyltransferase: KDJ21_016800.
* Catechol <=> 2-Hydroxymuconate semialdehyde. Catechol + Oxygen <=> 2-Hydroxymuconate semialdehyde (R00816, EC 1.13.11.2). Catalysed by catechol 2,3-dioxygenase: KDJ21_020400, KDJ21_026055.
* 4-Hydroxy-2-oxopentanoate <=> Pyruvate + Acetaldehyde. Acetaldehyde + Pyruvate <=> 4-Hydroxy-2-oxopentanoate (R00750, EC 4.1.3.39). Catalysed by 4-hydroxy 2-oxovalerate aldolase: KDJ21_013465, KDJ21_019990.
* 4-Methylcatechol <=> 2-Hydroxy-5-methyl-cis,cis-muconic semialdehyde. 4-Methylcatechol + Oxygen <=> 2-Hydroxy-5-methyl-cis,cis-muconic semialdehyde (R05295, EC 1.13.11.2). Catalysed by catechol 2,3-dioxygenase: KDJ21_020400, KDJ21_026055.
* 3-Oxo-OPC8-CoA <=> OPC6-CoA. OPC6-CoA + Acetyl-CoA <=> CoA + 3-Oxo-OPC8-CoA (R07891, EC 2.3.1.16). Catalysed by acetyl-CoA acyltransferase: KDJ21_009805.
* 3-Oxo-OPC6-CoA <=> OPC4-CoA. OPC4-CoA + Acetyl-CoA <=> CoA + 3-Oxo-OPC6-CoA (R07895, EC 2.3.1.16). Catalysed by acetyl-CoA acyltransferase: KDJ21_009805.
* 3-Oxo-OPC4-CoA <=> (+)-7-Isojasmonic acid CoA. (+)-7-Isojasmonic acid CoA + Acetyl-CoA <=> CoA + 3-Oxo-OPC4-CoA (R07899, EC 2.3.1.16). Catalysed by acetyl-CoA acyltransferase: KDJ21_009805.
* (2S)-Ethylmalonyl-CoA <=> (2R)-Ethylmalonyl-CoA (R09979, EC 5.1.99.1). Catalysed by methylmalonyl-CoA/ethylmalonyl-CoA epimerase: mce, KDJ21_016950.
* 2-Oxoglutarate <=> L-Glutamate. L-Glutamate + NADP+ + H2O <=> 2-Oxoglutarate + Ammonia + NADPH + H+ (R00248, EC 1.4.1.13, 1.4.1.4). Catalysed by glutamate dehydrogenase (NADP+): gdhA (KDJ21_018915); glutamate synthase (NADPH) large chain: gltB (KDJ21_015790); glutamate synthase (NADPH) small chain: gltD (KDJ21_015795), KDJ21_024200.
* D-Erythrose 4-phosphate + Glycerone phosphate <=> Sedoheptulose 1,7-bisphosphate. Sedoheptulose 1,7-bisphosphate <=> Glycerone phosphate + D-Erythrose 4-phosphate (R01829, EC 4.1.2.13). Catalysed by fructose-bisphosphate aldolase, class II: KDJ21_006450.
* 15-cis-Phytoene <=> all-trans-Phytofluene. 15-cis-Phytoene + Acceptor <=> all-trans-Phytofluene + Reduced acceptor (R09692, EC 1.3.99.28, 1.3.99.29, 1.3.99.31). Catalysed by phytoene desaturase: crtI (KDJ21_000500).
* all-trans-Phytofluene <=> all-trans-zeta-Carotene. all-trans-Phytofluene + Acceptor <=> all-trans-zeta-Carotene + Reduced acceptor (R04787, EC 1.3.99.28, 1.3.99.29, 1.3.99.31). Catalysed by phytoene desaturase: crtI.
* all-trans-zeta-Carotene <=> all-trans-Neurosporene. all-trans-zeta-Carotene + Reduced acceptor + Oxygen <=> all-trans-Neurosporene + 2 H2O + Acceptor (R04798, EC 1.3.99.26, 1.3.99.28, 1.3.99.31). Catalysed by phytoene desaturase: crtI.
* all-trans-Neurosporene <=> Lycopene. all-trans-Neurosporene + Reduced acceptor + Oxygen <=> Lycopene + Acceptor + 2 H2O (R04800, EC 1.3.99.26, 1.3.99.31). Catalysed by phytoene desaturase: crtI.
* (5S,6S)-6-Amino-5-hydroxycyclohexa-1,3-diene-1-carboxylate <=> (1R,6S)-6-Amino-5-oxocyclohex-2-ene-1-carboxylate (R09707, EC 5.3.3.17). Catalysed by trans-2,3-dihydro-3-hydroxyanthranilate isomerase: KDJ21_023280.
* Hydroxypyruvate <=> D-Glycerate. D-Glycerate + NAD+ <=> Hydroxypyruvate + NADH + H+ (R01388, EC 1.1.1.26, 1.1.1.81). Catalysed by glyoxylate reductase: KDJ21_009990, KDJ21_023440; glyoxylate/hydroxypyruvate/2-ketogluconate reductase: KDJ21_024095.
* D-Glycerate <=> 2-Phospho-D-glycerate. D-Glycerate + ATP <=> 2-Phospho-D-glycerate + ADP (R08572, EC 2.7.1.165). Catalysed by glycerate 2-kinase: KDJ21_023445.
* 2-Phosphoglycolate <=> Glycolate. 2-Phosphoglycolate + H2O <=> Glycolate + Orthophosphate (R01334, EC 3.1.3.18). Catalysed by phosphoglycolate phosphatase: KDJ21_017895.
* Glycolate + Oxygen <=> Glyoxylate + Hydrogen peroxide (R00475, EC 1.1.3.15). Catalysed by glycolate dehydrogenase FAD-linked subunit: glcD (KDJ21_019640), glcD (KDJ21_026235); glycolate dehydrogenase iron-sulfur subunit: KDJ21_019635, KDJ21_026240.
* Hydroxypyruvate <=> D-Glycerate. D-Glycerate + NADP+ <=> Hydroxypyruvate + NADPH + H+ (R01392, EC 1.1.1.79, 1.1.1.81). Catalysed by glyoxylate/hydroxypyruvate/2-ketogluconate reductase: KDJ21_024095.
* Uridine <=> alpha-D-Ribose 1-phosphate. Uridine + Orthophosphate <=> Uracil + alpha-D-Ribose 1-phosphate (R01876, EC 2.4.2.2). Catalysed by pyrimidine-nucleoside phosphorylase: KDJ21_014280; purine/pyrimidine-nucleoside phosphorylase: KDJ21_016260.
* 2-Methoxy-6-all-trans-polyprenyl-1,4-benzoquinol <=> 5-Methoxy-2-methyl-3-(all-trans-polyprenyl)benzene-1,4-diol. S-Adenosyl-L-methionine + 2-Methoxy-6-all-trans-polyprenyl-1,4-benzoquinol <=> S-Adenosyl-L-homocysteine + 5-Methoxy-2-methyl-3-(all-trans-polyprenyl)benzene-1,4-diol (R09737, EC 2.1.1.201). Catalysed by demethylmenaquinone methyltransferase / 2-methoxy-6-polyprenyl-1,4-benzoquinol methylase: KDJ21_014645.
* UDP-glucose <=> UDP-glucuronate. UDP-glucose + H2O + 2 NAD+ <=> UDP-glucuronate + 2 NADH + 2 H+ (R00286, EC 1.1.1.22). Catalysed by UDPglucose 6-dehydrogenase: KDJ21_007120.
* Xylitol <=> D-Xylulose. Xylitol + NAD+ <=> D-Xylulose + NADH + H+ (R01896, EC 1.1.1.14). Catalysed by L-iditol 2-dehydrogenase: KDJ21_005670.
* D-Xylulose <=> D-Xylulose 5-phosphate. ATP + D-Xylulose <=> ADP + D-Xylulose 5-phosphate (R01639, EC 2.7.1.17). Catalysed by xylulokinase: xylB (KDJ21_001680).
* N-Succinyl-2-L-amino-6-oxoheptanedioate <=> N-Succinyl-LL-2,6-diaminoheptanedioate. N-Succinyl-LL-2,6-diaminoheptanedioate + 2-Oxoglutarate <=> N-Succinyl-2-L-amino-6-oxoheptanedioate + L-Glutamate (R04475, EC 2.6.1.17). Catalysed by acetylornithine/N-succinyldiaminopimelate aminotransferase: KDJ21_000335.
* trans-3-Hydroxycinnamate <=> trans-2,3-Dihydroxycinnamate. trans-3-Hydroxycinnamate + Oxygen + NADH + H+ <=> trans-2,3-Dihydroxycinnamate + H2O + NAD+ (R06787, EC 1.14.13.127). Catalysed by 3-(3-hydroxy-phenyl)propionate hydroxylase: KDJ21_025380.
* 2-(1,2-Epoxy-1,2-dihydrophenyl)acetyl-CoA <=> 2-Oxepin-2(3H)-ylideneacetyl-CoA (R09837, EC 5.3.3.18). Catalysed by 2-(1,2-epoxy-1,2-dihydrophenyl)acetyl-CoA isomerase: KDJ21_022625.
* 3-Oxo-5,6-dehydrosuberyl-CoA <=> 5-Carboxy-2-pentenoyl-CoA. 3-Oxo-5,6-dehydrosuberyl-CoA + CoA <=> 5-Carboxy-2-pentenoyl-CoA + Acetyl-CoA (R09839, EC 2.3.1.223). Catalysed by 2-(1,2-epoxy-1,2-dihydrophenyl)acetyl-CoA isomerase: KDJ21_022625.
* (3S)-3-Hydroxyadipyl-CoA <=> 3-Oxoadipyl-CoA. (3S)-3-Hydroxyadipyl-CoA + NAD+ <=> 3-Oxoadipyl-CoA + NADH + H+ (R06941, EC 1.1.1.157). Catalysed by 3-hydroxybutyryl-CoA dehydrogenase: KDJ21_006330, KDJ21_017715, KDJ21_022665, KDJ21_024360, KDJ21_025420.
* 3-Oxoadipyl-CoA <=> Succinyl-CoA. Succinyl-CoA + Acetyl-CoA <=> CoA + 3-Oxoadipyl-CoA (R00829, EC 2.3.1.16). Catalysed by acetyl-CoA acyltransferase: KDJ21_009805.
* D-Fructose 6-phosphate <=> D-Mannose 6-phosphate. D-Mannose 6-phosphate <=> D-Fructose 6-phosphate (R00772, EC 5.3.1.8). Catalysed by mannose-6-phosphate isomerase: manA (KDJ21_008705), manA (KDJ21_025590), manA (KDJ21_026435).
* N-Acetyl-L-citrulline <=> L-Citrulline. N-Acetyl-L-citrulline + H2O <=> Acetate + L-Citrulline (R09107, EC 3.5.1.16). Catalysed by acetylornithine deacetylase: KDJ21_023845.
* Anthraniloyl-CoA <=> 2-Methylquinolin-4-ol. Anthraniloyl-CoA + 2 Malonyl-CoA <=> 2-Methylquinolin-4-ol + 3 CO2 + 3 CoA (R12049, EC 2.3.1.-). Catalysed by acyl carrier protein: acpP (KDJ21_021365).
* Indoleglycerol phosphate <=> Indole. Indoleglycerol phosphate <=> Indole + D-Glyceraldehyde 3-phosphate (R02340, EC 4.2.1.20). Catalysed by tryptophan synthase alpha chain: trpA; tryptophan synthase beta chain: trpB.
* 2,3,4,5-Tetrahydrodipicolinate <=> LL-2,6-Diaminoheptanedioate. LL-2,6-Diaminoheptanedioate + 2-Oxoglutarate <=> 2,3,4,5-Tetrahydrodipicolinate + L-Glutamate + H2O (R07613, EC 2.6.1.83). Catalysed by LL-diaminopimelate aminotransferase: KDJ21_015860.
* Acetate <=> Acetyl-CoA. ATP + Acetate + CoA <=> AMP + Diphosphate + Acetyl-CoA (R00235, EC 6.2.1.1). Catalysed by acetyl-CoA synthetase: acsA (KDJ21_011580), KDJ21_011660.
* 5,10-Methylenetetrahydrofolate <=> 5-Methyltetrahydrofolate. 5-Methyltetrahydrofolate + NAD+ <=> 5,10-Methylenetetrahydrofolate + NADH + H+ (R07168, EC 1.5.1.54). Catalysed by methionine synthase / methylenetetrahydrofolate reductase (NADH): KDJ21_000420.
* 2-Oxo-3-hydroxy-4-phosphobutanoate <=> O-Phospho-4-hydroxy-L-threonine. O-Phospho-4-hydroxy-L-threonine + 2-Oxoglutarate <=> 2-Oxo-3-hydroxy-4-phosphobutanoate + L-Glutamate (R05085, EC 2.6.1.52). Catalysed by phosphoserine aminotransferase: serC.
* Thiamin monophosphate <=> Thiamine. Thiamin monophosphate + H2O <=> Thiamine + Orthophosphate (R02135, EC 3.1.3.1, 3.1.3.100). Catalysed by alkaline phosphatase: KDJ21_018460; ribosome biogenesis GTPase / thiamine phosphate phosphatase: rsgA (KDJ21_021440).
* Thiamine <=> Thiamin diphosphate. ATP + Thiamine <=> AMP + Thiamin diphosphate (R00619, EC 2.7.6.2). Catalysed by thiamine pyrophosphokinase: KDJ21_021425.
* UDP-N-acetyl-alpha-D-glucosamine <=> UDP-2-acetamido-4-dehydro-2,6-dideoxyglucose. UDP-N-acetyl-alpha-D-glucosamine <=> UDP-2-acetamido-4-dehydro-2,6-dideoxyglucose + H2O (R10266, EC 4.2.1.135). Catalysed by UDP-N-acetylglucosamine 4,6-dehydratase: KDJ21_013350.
* 2-trans,6-trans-Farnesal <=> Farnesoic acid. 2-trans,6-trans-Farnesal + NAD+ + H2O <=> Farnesoic acid + NADH + H+ (R08146, EC 1.2.1.3). Catalysed by aldehyde dehydrogenase (NAD+): KDJ21_009360, KDJ21_019820, KDJ21_025220.
* 8-Amino-7-oxononanoate <=> 7,8-Diaminononanoate. S-Adenosyl-L-methionine + 8-Amino-7-oxononanoate <=> S-Adenosyl-4-methylthio-2-oxobutanoate + 7,8-Diaminononanoate (R03231, EC 2.6.1.62). Catalysed by adenosylmethionine---8-amino-7-oxononanoate aminotransferase: bioA (KDJ21_018110).
* Dethiobiotin <=> Biotin. Dethiobiotin + Sulfur donor + 2 S-Adenosyl-L-methionine + 2 e- + 2 H+ <=> Biotin + 2 L-Methionine + 2 5'-Deoxyadenosine (R01078, EC 2.8.1.6). Catalysed by biotin synthase: bioB (KDJ21_015320).
* L-Threonine <=> 2-Oxobutanoate. L-Threonine <=> 2-Oxobutanoate + Ammonia (R00996, EC 4.3.1.19). Catalysed by threonine dehydratase: ilvA.
* 7,8-Dihydroneopterin 3'-triphosphate <=> 6-Pyruvoyltetrahydropterin. 7,8-Dihydroneopterin 3'-triphosphate <=> 6-Pyruvoyltetrahydropterin + Triphosphate (R04286, EC 4.2.3.12). Catalysed by 6-pyruvoyltetrahydropterin/6-carboxytetrahydropterin synthase: queD.
* (2S)-3-Sulfolactaldehyde <=> (S)-3-Sulfolactate. (2S)-3-Sulfolactaldehyde + NADP+ + H2O <=> (S)-3-Sulfolactate + NADPH + H+ (R11678, EC 1.2.1.97). Catalysed by 3-sulfolactaldehyde dehydrogenase: KDJ21_025195.
* Ammonia <=> L-Glutamine. ATP + L-Glutamate + Ammonia <=> ADP + Orthophosphate + L-Glutamine (R00253, EC 6.3.1.2). Catalysed by glutamine synthetase: glnA (KDJ21_020395), glnA (KDJ21_020695).
* (2R)-3-Sulfolactate <=> 3-Sulfopyruvate. (2R)-3-Sulfolactate + NAD+ <=> 3-Sulfopyruvate + NADH + H+ (R07136, EC 1.1.1.37). Catalysed by malate dehydrogenase: mdh.
* L-Arginine <=> L-Ornithine + Urea. L-Arginine + H2O <=> L-Ornithine + Urea (R00551, EC 3.5.3.1). Catalysed by arginase: rocF (KDJ21_023555).
* D-glycero-beta-D-manno-Heptose 1,7-bisphosphate <=> D-glycero-beta-D-manno-Heptose 1-phosphate. D-glycero-beta-D-manno-Heptose 1,7-bisphosphate + H2O <=> D-glycero-beta-D-manno-Heptose 1-phosphate + Orthophosphate (R05647, EC 3.1.3.82). Catalysed by D-glycero-D-manno-heptose 1,7-bisphosphate phosphatase: KDJ21_023125.
* Propanoyl-CoA <=> Propenoyl-CoA. Electron-transferring flavoprotein + Propanoyl-CoA <=> Reduced electron-transferring flavoprotein + Propenoyl-CoA (R04432, EC 1.3.8.1). Catalysed by butyryl-CoA dehydrogenase: KDJ21_006340.
* 3-Oxopropanoate <=> Acetyl-CoA. 3-Oxopropanoate + CoA + NAD+ <=> Acetyl-CoA + CO2 + NADH + H+ (R00705, EC 1.2.1.18, 1.2.1.27). Catalysed by malonate-semialdehyde dehydrogenase (acetylating) / methylmalonate-semialdehyde dehydrogenase: KDJ21_024160, KDJ21_025720.
* 3-Oxopropanoate <=> Acetyl-CoA. 3-Oxopropanoate + CoA + NADP+ <=> Acetyl-CoA + CO2 + NADPH + H+ (R00706, EC 1.2.1.18). Catalysed by malonate-semialdehyde dehydrogenase (acetylating) / methylmalonate-semialdehyde dehydrogenase: KDJ21_024160, KDJ21_025720.
* Reduced FMN <=> FMN. Reduced FMN + NAD+ <=> FMN + NADH + H+ (R05705, EC 1.5.1.39). Catalysed by FMN reductase [NAD(P)H]: KDJ21_015770.
* L-Ribulose 5-phosphate <=> D-Xylulose 5-phosphate (R05850, EC 5.1.3.4). Catalysed by L-ribulose-5-phosphate 4-epimerase: araD (KDJ21_024710).
* 3-Aminopropanal <=> beta-Alanine. 3-Aminopropanal + NAD+ + H2O <=> beta-Alanine + NADH + H+ (R00904, EC 1.2.1.3). Catalysed by aldehyde dehydrogenase (NAD+): KDJ21_009360, KDJ21_019820, KDJ21_025220.
* S-Adenosyl-L-methionine <=> S-Adenosyl-L-homocysteine. S-Adenosyl-L-methionine + DNA cytosine <=> S-Adenosyl-L-homocysteine + 5-Methylcytosine in DNA (R04858, EC 2.1.1.37). Catalysed by DNA (cytosine-5)-methyltransferase 1: dcm (KDJ21_004175).
* 1D-myo-Inositol 3-phosphate <=> myo-Inositol. 1D-myo-Inositol 3-phosphate + H2O <=> myo-Inositol + Orthophosphate (R01187, EC 3.1.3.25). Catalysed by myo-inositol-1(or 4)-monophosphatase: KDJ21_021995.
* N4-Acetylaminobutanal <=> 4-Acetamidobutanoate. N4-Acetylaminobutanal + NAD+ + H2O <=> 4-Acetamidobutanoate + NADH + H+ (R05050, EC 1.2.1.3). Catalysed by aldehyde dehydrogenase (NAD+): KDJ21_009360, KDJ21_019820, KDJ21_025220.
* (R)-2-Methylmalate <=> 2-Methylmaleate. (R)-2-Methylmalate <=> 2-Methylmaleate + H2O (R03896, EC 4.2.1.35). Catalysed by 3-isopropylmalate/(R)-2-methylmalate dehydratase large subunit: leuC; 3-isopropylmalate/(R)-2-methylmalate dehydratase small subunit: leuD.
* 2-Methylmaleate <=> D-erythro-3-Methylmalate. 2-Methylmaleate + H2O <=> D-erythro-3-Methylmalate (R03898, EC 4.2.1.35). Catalysed by 3-isopropylmalate/(R)-2-methylmalate dehydratase large subunit: leuC; 3-isopropylmalate/(R)-2-methylmalate dehydratase small subunit: leuD.
* 1-Acyl-sn-glycerol 3-phosphate <=> Phosphatidate. Phosphatidate + CoA <=> 1-Acyl-sn-glycerol 3-phosphate + Acyl-CoA (R02241, EC 2.3.1.51). Catalysed by 1-acyl-sn-glycerol-3-phosphate acyltransferase: KDJ21_014565.
* dTDP-4-oxo-6-deoxy-D-glucose <=> dTDP-4-dehydro-beta-L-rhamnose (R06514, EC 5.1.3.13). Catalysed by dTDP-4-dehydrorhamnose 3,5-epimerase: rfbC (KDJ21_008025).
* [Lipoyl-carrier protein E2]-N6-octanoyl-L-lysine <=> Enzyme N6-(dihydrolipoyl)lysine. [Lipoyl-carrier protein E2]-N6-octanoyl-L-lysine + [Fe-S] cluster scaffold protein carrying a [4Fe-4S]2+ cluster + 2 S-Adenosyl-L-methionine + 2 Reduced [2Fe-2S] ferredoxin + 8 H+ <=> Enzyme N6-(dihydrolipoyl)lysine + [Fe-S] cluster scaffold protein + 2 Hydrogen sulfide + 4 Fe2+ + 2 L-Methionine + 2 5'-Deoxyadenosine + 2 Oxidized [2Fe-2S] ferredoxin (R12423, EC 2.8.1.8). Catalysed by lipoyl synthase: lipA.
* 2,5-Dioxopentanoate <=> 2-Oxoglutarate. 2,5-Dioxopentanoate + NADP+ + H2O <=> 2-Oxoglutarate + NADPH + H+ (R00264, EC 1.2.1.3). Catalysed by aldehyde dehydrogenase (NAD+): KDJ21_009360, KDJ21_019820, KDJ21_025220.
* D-glycero-alpha-D-manno-Heptose 1,7-bisphosphate <=> D-glycero-alpha-D-manno-Heptose 1-phosphate. D-glycero-alpha-D-manno-Heptose 1,7-bisphosphate + H2O <=> D-glycero-alpha-D-manno-Heptose 1-phosphate + Orthophosphate (R09771, EC 3.1.3.83). Catalysed by D-glycero-D-manno-heptose 1,7-bisphosphate phosphatase: KDJ21_023125.
* Digalacturonate <=> D-Galacturonate. Digalacturonate + H2O <=> 2 D-Galacturonate (R07413, EC 3.2.1.67). Catalysed by galacturan 1,4-alpha-galacturonidase: KDJ21_024790.
* Phosphatidate <=> CDP-diacylglycerol. CTP + Phosphatidate <=> Diphosphate + CDP-diacylglycerol (R01799, EC 2.7.7.41). Catalysed by phosphatidate cytidylyltransferase: KDJ21_000995, KDJ21_021040.
* L-Arogenate <=> L-Phenylalanine. L-Arogenate <=> L-Phenylalanine + H2O + CO2 (R00691, EC 4.2.1.51). Catalysed by prephenate dehydratase: pheA.
* L-Glutamate 5-semialdehyde <=> L-Glutamate. L-Glutamate 5-semialdehyde + NADP+ + H2O <=> L-Glutamate + NADPH + H+ (R13148, EC 1.2.1.88). Catalysed by 1-pyrroline-5-carboxylate dehydrogenase: pruA (KDJ21_003145), pruA (KDJ21_023960).
* 2-Amino-4,5-dihydroxy-6-oxo-7-(phosphooxy)heptanoate <=> 3-Amino-4-hydroxybenzoate. 2-Amino-4,5-dihydroxy-6-oxo-7-(phosphooxy)heptanoate <=> 3-Amino-4-hydroxybenzoate + Orthophosphate + 2 H2O (R10469, EC 4.1.99.20). Catalysed by 3-amino-4-hydroxybenzoic acid synthase: KDJ21_015685.
* Betaine aldehyde <=> Betaine. Betaine aldehyde + NAD+ + H2O <=> Betaine + NADH + 2 H+ (R02565, EC 1.2.1.8). Catalysed by betaine-aldehyde dehydrogenase: KDJ21_006200.
* Betaine aldehyde <=> Betaine. Betaine aldehyde + NADP+ + H2O <=> Betaine + NADPH + 2 H+ (R02566, EC 1.2.1.8). Catalysed by betaine-aldehyde dehydrogenase: KDJ21_006200.
* Starch <=> D-Glucose 1-phosphate. Starch + Orthophosphate <=> Amylose + D-Glucose 1-phosphate (R02111, EC 2.4.1.1). Catalysed by glycogen phosphorylase: KDJ21_011040; pullulanase: pulA (KDJ21_011430).
* Hexadecanoic acid <=> Palmitoyl-CoA. ATP + Hexadecanoic acid + CoA <=> AMP + Palmitoyl-CoA + Diphosphate (R01280, EC 6.2.1.3). Catalysed by long-chain-fatty-acid---CoA ligase: KDJ21_000710, KDJ21_012035, KDJ21_016110, KDJ21_022675.
* D-Ribose 5-phosphate <=> 5-Phospho-alpha-D-ribose 1-diphosphate. ATP + D-Ribose 5-phosphate <=> AMP + 5-Phospho-alpha-D-ribose 1-diphosphate (R01049, EC 2.7.6.1). Catalysed by ribose-phosphate pyrophosphokinase: KDJ21_004975, KDJ21_019275.
* D-Ribose 5-phosphate + D-Glyceraldehyde 3-phosphate + L-Glutamine <=> Pyridoxal phosphate. D-Ribose 5-phosphate + D-Glyceraldehyde 3-phosphate + L-Glutamine <=> Pyridoxal phosphate + L-Glutamate + 3 H2O + Orthophosphate (R10089, EC 4.3.3.6). Catalysed by pyridoxal 5'-phosphate synthase pdxS subunit: pdxS (KDJ21_005200); pyridoxal 5'-phosphate synthase pdxT subunit: pdxT (KDJ21_005195).
* 2-Oxoadipate <=> Glutaryl-CoA. 2-Oxoadipate + CoA + NAD+ <=> Glutaryl-CoA + CO2 + NADH + H+ (R01933, EC 1.2.1.-). Catalysed by dihydrolipoyl dehydrogenase: lpdA; 2-oxoglutarate dehydrogenase E2 component (dihydrolipoamide succinyltransferase): odhB.
* Presqualene diphosphate <=> 4,4'-Diapophytoene. Presqualene diphosphate <=> 4,4'-Diapophytoene + Diphosphate (R09793, EC 2.5.1.96). Catalysed by 4,4'-diapophytoene synthase: KDJ21_000495.
* Malonyl-[acyl-carrier protein] + Hexadecanoyl-[acp] <=> 3-Oxostearoyl-[acp]. Hexadecanoyl-[acp] + Malonyl-[acyl-carrier protein] <=> 3-Oxostearoyl-[acp] + Acyl-carrier protein + CO2 (R07762, EC 2.3.1.179). Catalysed by 3-oxoacyl-[acyl-carrier-protein] synthase II: fabF.
* 3-Oxostearoyl-[acp] <=> (3R)-3-Hydroxyoctadecanoyl-[acyl-carrier protein]. 3-Oxostearoyl-[acp] + NADPH + H+ <=> (3R)-3-Hydroxyoctadecanoyl-[acyl-carrier protein] + NADP+ (R07763, EC 1.1.1.100). Catalysed by 3-oxoacyl-[acyl-carrier protein] reductase: KDJ21_011745, fabG, KDJ21_020855, KDJ21_022630, KDJ21_022725.
* (3R)-3-Hydroxyoctadecanoyl-[acyl-carrier protein] <=> (2E)-Octadecenoyl-[acp]. (3R)-3-Hydroxyoctadecanoyl-[acyl-carrier protein] <=> (2E)-Octadecenoyl-[acp] + H2O (R07764, EC 2.3.1.-, 4.2.1.-). Catalysed by 3-hydroxyacyl-[acyl-carrier-protein] dehydratase: fabZ.
* (2E)-Octadecenoyl-[acp] <=> Octadecanoyl-[acyl-carrier protein]. (2E)-Octadecenoyl-[acp] + NADH + H+ <=> Octadecanoyl-[acyl-carrier protein] + NAD+ (R07765, EC 1.3.1.9). Catalysed by enoyl-[acyl-carrier protein] reductase I: fabI.
* Octanoic acid <=> [Lipoyl-carrier protein E2]-N6-octanoyl-L-lysine. ATP + Octanoic acid + Lipoyl-carrier protein E2 <=> [Lipoyl-carrier protein E2]-N6-octanoyl-L-lysine + AMP + Diphosphate (R12429, EC 6.3.1.20). Catalysed by lipoate---protein ligase: KDJ21_018195.
* Retinol <=> Retinal. Retinol + NAD+ <=> Retinal + NADH + H+ (R02124, EC 1.1.1.1). Catalysed by S-(hydroxymethyl)glutathione dehydrogenase / alcohol dehydrogenase: KDJ21_015815, KDJ21_026360; alcohol dehydrogenase, propanol-preferring: adhP (KDJ21_016700).

Name of this pathway: Metabolic pathways - Metabacillus litoralis
KEGG pathway mlit01100
